Pyruvate metabolism in an organism or community that the file does not name
Subsystem of lane121s003976_shovill (franciscozorrilla/soil_auxo), a genome-scale metabolic model of an organism or community that the file does not name. It holds 9 reactions and 8 genes.
The model file names no subsystems; reactions are grouped by the subsystem or pathway that their identifiers have in BiGG, VMH, KEGG or MetaCyc, so a group may be only a fragment of its pathway.

- Acetate + ATP <-> Acetyl phosphate + ADP in the cytosol. Acetate kinase (EC 2.7.2.1, 2.7.2.15), encoded by contig00005_38.
- Acetate + ATP + CoA -> Acetyl-CoA + AMP + Diphosphate in the cytosol. Acetyl-CoA synthetase (EC 6.2.1.1), encoded by contig00027_16.
- Acetaldehyde + CoA + NAD+ <-> Acetyl-CoA + H+ + NADH in the cytosol. Acetaldehyde dehydrogenase (acetylating) (EC 1.2.1.10), encoded by contig00043_44.
- Ethanol + NAD+ <-> Acetaldehyde + H+ + NADH in the cytosol. Alcohol dehydrogenase (ethanol) (EC 1.1.1.1, 1.1.1.71), encoded by contig00016_94.
- Reduced glutathione + D-Lactaldehyde + NAD+ <-> H+ + (R)-S-Lactoylglutathione + NADH in the cytosol. D-Lactaldehyde NAD+ oxidoreductase (glutathione-formylating), no gene assigned.
- D-Lactate + NAD+ <-> H+ + NADH + Pyruvate in the cytosol. D-lactate dehydrogenase (EC 1.1.1.28), no gene assigned.
- CoA + Pyruvate -> Acetyl-CoA + Formate in the cytosol. Pyruvate formate lyase (EC 2.3.1.54), encoded by contig00041_40 or (contig00041_40 and contig00041_41).
- CoA + Flavodoxin (oxidized) - obsolete + H+ + Pyruvate -> Acetyl-CoA + CO2 + Flavodoxin (reduced) - obsolete in the cytosol. Pyruvate flavodoxin oxidoreductase (EC 1.2.7.-, 1.2.7.1), encoded by contig00011_61.
- ATP [cytosol] + H2O [cytosol] + Sodium [cytosol] -> ADP [cytosol] + H+ [cytosol] + Sodium [extracellular space] + Phosphate [cytosol]. Sodium transport out via ABC system (EC 3.6.3.15, 3.6.3.7), encoded by contig00055_15.